1496.5996.PATRIC.KEGGprot.bhi (csbl/cdifficile_diet_interactions): Reactions with no subsystem
Organism: an organism or community that the file does not name
107 reactions and 182 genes.
Gene identifiers with a prefix, such as mfs:MFS40622_0928, appear to be sequence matches in KEGG and can belong to other species.

1. precorrin-6Y C5,15-methyltransferase (decarboxylating) (rxn04051_c), EC 2.1.1.132
   2 S-Adenosyl-L-methionine + Cobalt-precorrin 6B ⇌ Cobalt-precorrin 8 + CO2 + 2 S-Adenosyl-homocysteine + H+  (cytosol)
   Genes: mfs:MFS40622_0928 or cdf:CD630_34280 or cdf:CD630_34270

2. Pled (rxn26310_c), EC 2.7.7.65
   2 GTP ⇌ cdiGMP + 2 PPi + 2 H+  (cytosol)
   Genes: dei:C4375_17490 or pht:BLM14_10260 or nap:C3L23_00405 or mpy:Mpsy_3013 or mfz:AOB57_012800 or pdc:CDIF630_00650 or mpli:E1742_00420 or cpaf:C6V80_04745 or mmaz:MmTuc01_3093 or sul:SYO3AOP1_1477 or ddf:DEFDS_0740 or ahs:AHALO_2094 or ptn:PTRA_a3180 or kst:KSMBR1_1896 or mbu:Mbur_2108 or mev:Metev_1159 or cthd:CDO33_10005 or taf:THA_710 or pcar:PC2016_2763 or tjr:TherJR_1765 or emt:CPZ25_011810 or clj:CLJU_c28290 or orm:HTY61_05640 or mbu:Mbur_1899 or pseg:D3H65_14115 or gtl:EP073_00665 or gpa:GPA_18190 or aar:Acear_0873 or aell:AELL_1564 or jal:BZG29_19220 or ome:OLMES_3581 or marn:LN42_03890 or mzi:HWN40_06070 or mls:MSLAZ_1145 or afl:Aflv_1936 or ful:C4N20_05215 or mgm:Mmc1_2943 or acp:A2cp1_2397 or wen:wHa_01880 or csq:CSCA_1944 or nap:C3L23_05350 or brn:D1F64_13535 or mpz:Marpi_0688 or arb:A9P82_06070 or hebr:AEBR_0662

3. Phosphodiesterase (Misleading) (rxn26073_c), EC 3.1.4.52
   H2O + cdiGMP ⇌ 5'-Phosphoguanylyl(3'->5')guanosine + H+  (cytosol)
   Genes: vas:GT360_09370 or esc:Entcl_0775 or enr:H650_10540 or pzu:PHZ_c0552 or ksc:CD178_02739 or cko:CKO_00437 or kna:B0W47_00965

4. tRNA-guanine:queuine tRNA-ribosyltransferase (rxn06485_c), EC 2.4.2.29
   Base Q + tRNA guanine ⇌ tRNA queuine + Guanine  (cytosol)
   Genes: psf:PSE_3210 or cdf:CD630_28020

5. 2-oxoglutarate synthase (rxn31312_c), EC 1.2.7.3
   Succinyl-CoA + Reducedferredoxin + CO2 + H+ ⇌ Oxidizedferredoxin + CoA + 2-Oxoglutarate  (cytosol)
   Genes: cdf:CD630_01180 or cdf:CD630_21991 or cdf:CD630_01160 or pdc:CDIF630_02669 or cdf:CD630_01170 or cdf:CD630_01150 or pfu:PF1771 or cdf:CD630_21980 or pdc:CDIF630_02431 or pdc:CDIF630_02672 or pdc:CDIF630_02670 or pdc:CDIF630_02671 or cdf:CD630_21970

6. 6-Phospho-Beta-D-Glucosyl-(1->4)-D-Glucose 6-Phosphoglucohydrolase (rxn15078_c), EC 3.2.1.86
   cellobiose 6-phoshate + H2O ⇌ beta-D-Glucose + beta-D-Glucose 6-phosphate  (cytosol)
   Genes: pdc:CDIF630_03362 or cdc:CD196_2927 or cdf:CD630_30950 or cdf:CD630_03890 or cdf:CD630_08180 or cdf:CD630_31240 or cdf:CD630_28820 or cdf:CD630_31150 or cdf:CD630_30960

7. rxn03282 (rxn03282_c), EC 1.1.1.1
   5beta-Cholestane-3alpha,7alpha,26-triol + NAD ⇌ 3alpha,7alpha-Dihydroxy-5beta-cholestan-26-al + NADH + H+  (cytosol)
   Genes: phy:AJ81_06075 or toc:Toce_0214

8. 3alpha,7alpha-Dihydroxy-5beta-cholestan-26-al:NAD+ oxidoreductase (rxn33557_c), EC 1.2.1.3
   H2O + NAD + 3alpha,7alpha-Dihydroxy-5beta-cholestan-26-al ⇌ 3alpha,7alpha-Dihydroxy-5beta-cholestanate + NADH + 2 H+  (cytosol)
   Genes: cdf:CD630_22060

9. N-Acetylmuramoyl-Ala amidohydrolase (rxn02875_c), EC 3.5.1.28
   N-Acetylmuramoyl-Ala + H2O ⇌ N-Acetyl-D-muramoate + L-Alanine  (cytosol)
   Genes: eat:EAT1b_2208 or aqt:FN924_06715 or pdc:CDIF630_03024 or ctyk:CTK_C04620 or pih:UB51_12305 or roc:HF520_02550 or csq:CSCA_5254 or bacy:QF06_16205 or hmo:HM1_2867 or pdc:CDIF630_03047 or aur:HMPREF9243_1865 or cdc:CD196_1488 or pdc:CDIF630_02416 or cdrk:B9W14_18950 or phx:KGNDJEFE_00736 or cdc:CD196_0734 or cbol:CGC65_22710 or cdf:CD630_35630 or carg:RSJ17_10895 or micg:GJV80_20440 or cdf:CD630_27840 or ctyk:CTK_C04630 or cdf:CD630_18980 or bacq:DOE78_23035 or cdc:CD196_2625 or cpo:COPRO5265_1143 or cdf:CD630_01060 or cdf:CD630_09720 or cbt:CLH_2946 or ddr:Deide_2p01850 or meku:HUW50_01510 or cno:NT01CX_2157 or cbk:CLL_A3205

10. Protein biosynthesis (protein_rxn)
   0.5 L-Alanine + 0.25 L-Arginine + 0.5 L-Asparagine + 0.5 L-Aspartate + 0.05 L-Cysteine + 0.25 L-Glutamine + 0.5 L-Glutamate + 0.5 Glycine + 0.05 L-Histidine + 0.5 L-Isoleucine + 0.5 L-Leucine + 0.5 L-Lysine + 0.25 L-Methionine + 0.5 L-Phenylalanine + 0.25 L-Proline + 0.5 L-Serine + 0.5 L-Threonine + 0.05 L-Tryptophan + 0.25 L-Tyrosine + 0.5 L-Valine + H2O + 20 ATP → Protein biosynthesis + 20 ADP + 20 Phosphate  (cytosol)

11. Biomass Reaction (biomass_GmPos)
   0.4 Protein biosynthesis + 0.15 RNA transcription + 0.05 DNA replication + 0.05 Lipid + 0.2 Cell Wall polymer + 0.2 Cofactor Pool + 20 H2O + 20 ATP → Biomass + 20 ADP + 20 Phosphate  (cytosol)

12. NADH:(quinone-acceptor) oxidoreductase (rxn06429_c), EC 1.6.5.2
   Vitamin K + NADH + H+ ⇌ Reduced Vitamin K + NAD  (cytosol)
   Genes: rpj:N234_36945 or dwd:DSCW_49790 or bbp:BBPR_1114 or cdc:CD196_1330 or cdf:CD630_08100 or dto:TOL2_C35980 or dat:HRM2_16600 or mhi:Mhar_2273

13. O3-Acetyl-L-serine acetate-lyase (adding hydrogen sulfide) (rxn33241_c), EC 2.5.1.47, 2.5.1.49
   H2S2O3 + trdrd + O-Acetyl-L-serine ⇌ Sulfite + L-Cysteine + trdox + Acetate + H+  (cytosol)
   Genes: pfla:Pflav_073950 or cdf:CD630_16650 or cdf:CD630_18250 or cdf:CD630_15940

14. Citrate Oxaloacetate-Lyase (Forming Acetate From The Pro-S Carboxymethyl Group Of Citrate) (rxn00265_c), EC 4.1.3.6
   Citrate ⇌ Acetate + Oxaloacetate  (cytosol)
   Genes: rhb:NY08_5174

15. Hydrogen Sulfide Nadp Oxidoreductase (rxn31408_c)
   3 H2O + NADP + H2S ⇌ NADPH + 5 H+ + Sulfite  (cytosol)
   Genes: cdf:CD630_22320 or tsh:Tsac_1655 or cdf:CD630_22330 or cdf:CD630_22310

16. thiazole phosphate synthesis (rxn09310_c)
   ATP + L-Tyrosine + L-Cysteine + 1-deoxy-D-xylulose5-phosphate → 4-Hydroxy-benzylalcohol + H2O + CO2 + PPi + AMP + L-Alanine + 2 H+ + 4-Methyl-5--2-phosphoethyl-thiazole  (cytosol)

17. 4-hydroxy-benzyl-alcohol dehydrogenase (rxn12239_c)
   NAD + 4-Hydroxy-benzylalcohol ⇌ NADH + H+ + p-Hydroxybenzaldehyde  (cytosol)

18. 2-Propyn-1-al:NAD+ oxidoreductase (rxn32956_c), EC 1.2.1.3
   2-Propyn-1-al + H2O + NAD ⇌ Propynoate + NADH + 2 H+  (cytosol)
   Genes: cdf:CD630_22060

19. Fructokinase (rxn33497_c), EC 2.7.1.1, 2.7.1.4
   ATP + D-Fructose ⇌ ADP + H+ + D-fructose-6-phosphate  (cytosol)
   Genes: cdf:CD630_18060

20. ATP:N-acetyl-D-glucosamine 1-phosphotransferase (rxn15882_c), EC 2.7.1.162
   N-Acetyl-beta-D-glucosamine + ATP ⇌ 2-acetamido-2-deoxy-1-O-phosphonato-alpha-D-glucopyranose + ADP + H+  (cytosol)
   Genes: rtr:RTCIAT899_CH00165 or mro:MROS_1678

21. Methanol Hydrogen Peroxide Oxidoreductase (rxn31397_c), EC 1.11.1.21, 1.11.1.6, 1.11.1.7
   Methanol + H2O2 → Formaldehyde + 2 H2O  (cytosol)
   Genes: rsa:RSal33209_0845

22. 3'(2'),5'-BISPHOSPHATE-NUCLEOTIDASE-RXN (rxn32810_c), EC 3.1.3.7
   Adenosine 3-5-bisphosphate + H2O → Phosphate + AMP  (cytosol)
   Genes: oho:Oweho_1258 or txy:Thexy_1257 or kst:KSMBR1_2007 or dal:Dalk_2742 or pdf:CD630DERM_13110

23. Cyanoglycoside glucohydrolase (rxn32425_c), EC 3.2.1.21
   Cyanoglycoside + H2O ⇌ Cyanohydrin + D-Glucose  (cytosol)
   Genes: now:GBF35_11770 or noa:BKM31_32915

24. Monocarboxylic acid amide amidohydrolase (rxn06522_c), EC 3.5.1.4
   Monocarboxylic acid amide + H2O ⇌ NH3 + Carboxylic acid  (cytosol)
   Genes: lagg:B0E33_10030 or vei:Veis_0353 or fbt:D770_25305

25. UDP-glucose:ditrans,octacis-undecaprenyl-phosphate glucose phosphotransferase (rxn16485_c), EC 2.7.8.31
   (2Z,6Z,10Z,14Z,18Z,22Z,26Z,30Z,34E,38E)-3,7,11,15,19,23,27,31,35,39,43-undecamethyltetratetraconta-2,6,10,14,18,22,26,30,34,38,42-undecaen-1-yl phosphate + UDP-glucose ⇌ alpha-D-Glucopyranosyl-diphospho-ditrans,octacis-undecaprenol + UMP  (cytosol)
   Genes: pbor:BSF38_00473

26. Purine-Nucleoside:Phosphate Ribosyltransferase (rxn01684_c), EC 2.4.2.1
   Purine + Ribose 1-phosphate → Nebularine + Phosphate  (cytosol)
   Genes: ols:Olsu_1422 or cdc:CD196_1084

27. UDP-N-acetyl-D-glucosamine:protein-O-beta-N-acetyl-D-glucosaminyl transferase (rxn16520_c), EC 2.4.1.255
   [Protein]-L-serine + UDP-N-acetylglucosamine ⇌ [Protein]-3-O-(N-acetyl-D-glucosaminyl)-L-serine + UDP  (cytosol)
   Genes: aba:Acid345_4728

28. Dihydrolipoamide Dehydrogenase (rxn38078_c), EC 1.8.1.4
   NAD + Dihydrolipoamide ⇌ NADH + H+ + Lipoamide  (cytosol)
   Genes: cdf:CD630_07230 or cdc:CD196_0040

29. PYRUVATEDECARB-RXN (rxn38276_c), EC 1.2.4.1
   Lipoamide + Pyruvate + H+ → S-Acetyldihydrolipoamide + CO2  (cytosol)
   Genes: lhf:JCM16775_0837 or lgo:JCM16774_1759

30. 3-Methyl-2-Oxobutanoate:Lipoamide Oxidoreductase(Decarboxylating And Acceptor-2-Methylpropanoylating) (rxn30541_c), EC 1.2.4.4
   H+ + 3-Methyl-2-oxobutanoate + Lipoamide → S-(2-Methylpropionyl)-dihydrolipoamide + CO2  (cytosol)
   Genes: vbs:EGM51_15505

31. 2-oxoisovalerate dehydrogenase, putative / 3-methyl-2-oxobutanoate dehydrogenase, putative / branched-chain alpha-keto acid dehydrogenase E1 alpha subunit, putative (rxn31250_c), EC 1.2.4.4
   2-Oxo-3-methylvalerate + H+ + Lipoamide ⇌ S-(2-Methylbutanoyl)-dihydrolipoamide + CO2  (cytosol)
   Genes: vbs:EGM51_15505

32. ATP:adenylylsulfate 3'-phosphotransferase (rxn03372_c), EC 2.7.1.25
   ATP + Adenylylselenate ⇌ 3'-Phosphoadenylylselenate + ADP + H+  (cytosol)
   Genes: azz:DEW08_13305 or age:AA314_06455 or cace:CACET_c13400 or siw:GH266_22410 or dvn:HQ394_03370

33. (S)-2-Aceto-2-hydroxybutanoate pyruvate-lyase (carboxylating) (rxn31792_c), EC 2.2.1.6
   2-Hydroxyethyl-ThPP + 2-Oxobutyrate ⇌ 2-Aceto-2-hydroxybutanoate + TPP  (cytosol)
   Genes: cdf:CD630_15660

34. 2-Acetolactate pyruvate-lyase (carboxylating) (rxn33391_c), EC 2.2.1.6
   Pyruvate + 2-Hydroxyethyl-ThPP ⇌ TPP + ALCTT  (cytosol)
   Genes: cdf:CD630_15660

35. Sterol Nadph Oxygen Oxidoreductase 14 Methyl Cleaving (rxn31478_c)
   2 Obtusifoliol + 2 NADPH + 3 O2 → 2 delta8,14 -Sterol + 2 H2O + 2 NADP + 2 Formate + 4 H+  (cytosol)
   Genes: mmob:F6R98_20975

36. Lanosterol Nadph Oxygen Oxidoreductase 14 Methyl Cleaving (rxn31477_c)
   2 Lanosterol + 2 NADPH + 3 O2 → 2 4,4-Dimethyl-5alpha-cholesta-8,14,24-trien-3beta-ol + 2 H2O + 2 NADP + 2 Formate + 4 H+  (cytosol)
   Genes: mmob:F6R98_20975

37. Cytochrome C Oxidase (rxn33884_c), EC 1.7.2.1, 1.9.3.1
   4 Cytochrome c2+ + O2 + 4 H+ ⇌ 4 Cytochrome c3+ + 2 H2O  (cytosol)
   Genes: hhy:Halhy_4875

38. Udp Glucose Nad 6 Oxidoreductase (rxn31394_c)
   H2O + NAD + UDP-glucose → UDPglucuronate + NADH + 4 H+  (cytosol)
   Genes: cdf:CD630_27710

39. CTP:tRNA cytidylyltransferase (rxn16221_c), EC 2.7.7.72
   tRNA with a 3' cytidine + CTP ⇌ tRNA with a 3' CC + PPi + H+  (cytosol)
   Genes: cdf:CD630_24660 or carg:RSJ17_11065 or taci:TDSAC_1224

40. ATP:tRNA adenylyltransferase (rxn16223_c), EC 2.7.7.72
   tRNA with a 3' CC + ATP ⇌ tRNA with a 3' CCA end + PPi + H+  (cytosol)
   Genes: cdf:CD630_24660 or carg:RSJ17_11065 or taci:TDSAC_1224

41. dTDPglucose 4-epimerase (rxn32605_c), EC 5.1.3.2
   dTDPglucose ⇌ dTDP-galactose  (cytosol)
   Genes: cdc:CD196_2555

42. Nicotinate Nucleotide Pyrophosphate Phosphoribosyltransferase Carboxylating (rxn31437_c)
   H+ + 5 PRPP + 3 Quinolinate → 6 PPi + 13 CO + 3 Nicotinate ribonucleotide  (cytosol)
   Genes: pdc:CDIF630_02610

43. acetyl-CoA:corrinoid protein O-acetyltransferase (rxn12080_c), EC 2.3.1.169
   Corrinoid + Acetyl-CoA + 2 H+ ⇌ Methylcorrinoid + CoA + CO  (cytosol)
   Genes: cdf:CD630_07280

44. Diphthine:ammonia ligase (ADP-forming) (rxn06425_c), EC 6.3.1.14, 6.3.2.22
   Diphthine + ATP + NH3 ⇌ Diphthamide + ADP + Phosphate + H+  (cytosol)
   Genes: pdc:CDIF630_01578

45. Se-Adenosylselenohomocysteine hydrolase (rxn03378_c), EC 3.3.1.1
   Se-Adenosylselenohomocysteine + H2O ⇌ Selenohomocysteine + Adenosine  (cytosol)
   Genes: prg:RB151_009590

46. (5-L-Glutamyl)-Peptide:Se-Methylselenocysteine 5-Glutamyltransferase (rxn06817_c), EC 2.3.2.2
   Se-Methylselenocysteine + (5-L-Glutamyl)-peptide ⇌ 5-L-Glutamyl-Se-methylselenocysteine + Peptide  (cytosol)
   Genes: cdf:CD630_15340

47. gamma-glutamyltranspeptidase family protein (rxn31675_c), EC 2.3.2.2
   Leukotriene C4 + H2O ⇌ LTD4 + 2-Aminoglutaric acid  (cytosol)
   Genes: cdf:CD630_15340

48. Gamma Glutamyl Beta Aminopropiononitrile Amidohydrolase (rxn31443_c)
   2-Aminoglutaric acid + H+ + L-3-Cyanoalanine → gamma-Glutamyl-3-aminopropiononitrile + H2O + CO2  (cytosol)
   Genes: cdf:CD630_15340

49. Histidinol dehydrogenase (rxn28381_c), EC 1.1.1.23
   H2O + 2 NAD + L-Histidinol ⇌ 2 NADH + 3 H+ + L-Histidine  (cytosol)
   Genes: cdf:CD630_15820

50. Atp:L-Selenomethione S-Adenosyltransferase (rxn03264_c), EC 2.5.1.6
   H2O + ATP + Selenomethionine ⇌ Se-Adenosylselenomethionine + Phosphate + PPi + H+  (cytosol)
   Genes: cdf:CD630_01300

51. 4-(phosphonooxy)threonine:NAD oxidoreductase (rxn11663_c), EC 1.1.1.262
   NAD + 4-(Phosphonooxy)-threonine → NADH + CO2 + 3-Amino-2-oxopropyl phosphate  (cytosol)
   Genes: rhj:HZY79_12550

52. Aconitate Hydratase, Glyoxysome (rxn35518_c), EC 4.2.1.3
   Citrate ⇌ Isocitrate  (cytosol)
   Genes: cdf:CD630_08330

53. [enzyme]-S-sulfanylcysteine:tRNA-uridine sulfurtransferase(ATP-hydrolysing) (rxn14132_c), EC 2.8.1.4
   tRNA uridine + C15812 + ATP ⇌ tRNA containing s2U + C15811 + PPi + AMP  (cytosol)
   Genes: rxy:Rxyl_1354 or pdc:CDIF630_01434

54. CDP-Diacylglycerol pyrophostatase (n-C14:0) (rxn08200_c), EC 3.6.1.26
   CDP-1,2-ditetradecanoylglycerol + H2O ⇌ 1,2-ditetradecanoyl-sn-glycerol 3-phosphate + CMP + H+  (cytosol)

55. Phospholipase A1 (phosphatidate, n-C14:0) (periplasm) (rxn09124_c), EC 3.1.1.32
   H2O + 1,2-ditetradecanoyl-sn-glycerol 3-phosphate ⇌ H+ + Myristic acid + 2-tetradecanoyl-sn-glycerol 3-phosphate  (cytosol)

56. Lysophospholipase L2 (2-acylglycerophosphotidate, n-C14:0) (rxn08818_c), EC 3.1.1.5
   2-tetradecanoyl-sn-glycerol 3-phosphate + H2O ⇌ Myristic acid + 2 H+ + Glycerol-3-phosphate  (cytosol)

57. Phosphatidylglycerol synthase (n-C16:0) (rxn09111_c), EC 2.7.8.5
   CDP-1,2-dihexadecanoylglycerol + Glycerol-3-phosphate ⇌ Phosphatidylglycerophosphate dihexadecanoyl + CMP  (cytosol)

58. Lipid composition (lipid_rxn)
   0.005 Phosphatidylglycerophosphate ditetradecanoyl + 0.005 Phosphatidylglycerophosphate dihexadecanoyl + 0.005 Phosphatidylglycerol dioctadecanoyl + 0.005 Diglucosyl-1,2 dipalmitoylglycerol + 0.005 Diglucosyl-1,2 dimyristoylglycerol + 0.005 Monoglucosyl-1,2 dipalmitoylglycerol + 0.005 Monoglucosyl-1,2 dimyristoylglycerol → Lipid  (cytosol)

59. Phosphatidylglycerol synthase (n-C14:0) (rxn09109_c), EC 2.7.8.5
   Glycerol-3-phosphate + CDP-1,2-ditetradecanoylglycerol ⇌ Phosphatidylglycerophosphate ditetradecanoyl + CMP  (cytosol)

60. Lysophospholipase L1 (2-acylglycerophosphotidate, n-C18:0) (periplasm) (rxn08801_c), EC 3.1.1.5
   1-octadecanoyl-sn-glycerol 3-phosphate + H2O ⇌ H+ + Glycerol-3-phosphate + ocdca  (cytosol)

61. Lysophospholipase L2 (2-acylglycerophosphotidate, n-C16:0) (rxn08820_c), EC 3.1.1.5
   H2O + 2-hexadecanoyl-sn-glycerol 3-phosphate ⇌ 2 H+ + Glycerol-3-phosphate + Palmitate  (cytosol)

62. Phospholipase A1 (phosphatidate, n-C16:0) (periplasm) (rxn09126_c), EC 3.1.1.32
   1,2-dihexadecanoyl-sn-glycerol 3-phosphate + H2O ⇌ 2-hexadecanoyl-sn-glycerol 3-phosphate + H+ + Palmitate  (cytosol)

63. Phospholipase A2 (phosphatidate, n-C18:0) (periplasm) (rxn09149_c), EC 3.1.1.4
   H2O + 1,2-dioctadecanoyl-sn-glycerol 3-phosphate ⇌ 2 H+ + ocdca + 1-octadecanoyl-sn-glycerol 3-phosphate  (cytosol)

64. diacylglycerol kinase (n-C14:0) (rxn08295_c), EC 2.7.1.107
   1,2-Diacyl-sn-glycerol ditetradecanoyl + ATP ⇌ ADP + 1,2-ditetradecanoyl-sn-glycerol 3-phosphate  (cytosol)

65. rxn47121_c
   UTP + Deoxyadenosine ⇌ UDP + H+ + dAMP  (cytosol)

66. Teichoic acid biosynthesis (teichoicacid_rxn)
   N-Acetyl-beta-D-mannosaminyl-1,4-N-acetyl-D- glucosaminyldiphosphoundecaprenol + CDPglycerol → Teichoic acid + CMP  (cytosol)

67. Gram positive cell wall biosynthesis (GmPos_cellwall)
   0.05 Teichoic acid + 1.5 generic peptidoglycan (mass) → Cell Wall polymer  (cytosol)

68. alcohol dehydrogenase [NAD(P)+] (rxn36077_c), EC 1.1.1.71
   Fenchyl alcohol + NAD + H+ ⇌ (S)-(-)-Citronellal + NADH  (cytosol)

69. Aldehyde Dehydrogenase [Nad(P)+] (rxn36504_c), EC 1.2.1.5
   H2O + NAD + (S)-(-)-Citronellal ⇌ NADH + Decanoate  (cytosol)

70. Aldehyde Dehydrogenase [Nad(P)+] (rxn36506_c), EC 1.2.1.5
   Geranial + H2O + NADP + 2 H+ ⇌ NADPH + Decanoate  (cytosol)

71. diacylglycerol kinase (n-C16:0) (rxn34879_c), EC 2.7.1.107
   1,2-Diacyl-sn-glycerol dihexadecanoyl + ATP ⇌ ADP + 1,2-dihexadecanoyl-sn-glycerol 3-phosphate  (cytosol)

72. CDP-Diacylglycerol pyrophostatase (n-C16:0) (rxn08202_c), EC 3.6.1.26
   CDP-1,2-dihexadecanoylglycerol + H2O ⇌ CMP + H+ + 1,2-dihexadecanoyl-sn-glycerol 3-phosphate  (cytosol)

73. nitrite oxidase (rxn14184_c)
   O2 + 2 Nitrite → 2 Nitrate + 2 H+  (cytosol)

74. 4-Hydroxybenzoate,Nad(P)H:Oxygen Oxidoreductase (1-Hydroxylating, Decarboxylating) (rxn17091_c), EC 1.14.13.64
   NADH-P-OR-NOP + O2 + 2 H+ + 4-Hydroxybenzoate ⇌ NAD(P)+ + H2O + CO2 + Quinol  (cytosol)

75. 4-Aminobenzoate Hydroxylase (rxn18920_c), EC 1.14.13.27
   O2 + 2 H+ + ABEE + NADH-P-OR-NOP ⇌ p-Aminophenol + H2O + CO2 + NAD(P)+  (cytosol)

76. Sodium Pump (rxn18910_c), EC 3.6.3.9, 7.2.2.l
   2 K+ [extracellular] + 3 Na+ [extracellular] + H2O [extracellular] + ATP [cytosol] ⇌ 2 K+ [cytosol] + 3 Na+ [cytosol] + ADP [cytosol] + Phosphate [cytosol] + H+ [cytosol]

77. Peptidoglycan synthesis (peptidoglycan_rxn)
   Undecaprenyl-diphospho-N-acetylmuramoyl-(N-acetylglucosamine)-L-alanyl-gamma-D-glutamyl-L-lysyl-D-alanyl-D-alanine + Undecaprenyl-diphospho-N-acetylmuramoyl--N-acetylglucosamine-L-ala-D-glu-meso-2-6-diaminopimeloyl-D-ala-D-ala + 4 ATP + H2O → generic peptidoglycan (mass) + Bactoprenyl diphosphate + 0.5 D-Alanine + 4 ADP + 4 Phosphate  (cytosol)

78. palmitoyl-UDP-glucosyltransferase (monoglucosyl) (rxn10280_c)
   UDP-glucose + 1,2-Diacyl-sn-glycerol dihexadecanoyl ⇌ Monoglucosyl-1,2 dipalmitoylglycerol + UDP  (cytosol)

79. palmitoyl-UDP-glucosyltransferase (diglucosyl) (rxn10271_c)
   UDP-glucose + Monoglucosyl-1,2 dipalmitoylglycerol ⇌ Diglucosyl-1,2 dipalmitoylglycerol + UDP  (cytosol)

80. Deoxycytidine kinase (rxn38868_c), EC 2.7.1.74
   ATP + Deoxycytidine → H+ + dCMP + dGDP  (cytosol)

81. protoporphyrinogen oxidase (anaerobic) (rxn09180_c), EC 1.3.3.4
   3 Fumarate + ProtoporphyrinogenIX ⇌ 3 Succinate + Protoporphyrin  (cytosol)

82. Protoporphyrinogen oxidase (rxn28460_c), EC 1.3.3.4
   3 O2 + 6 H+ + ProtoporphyrinogenIX ⇌ 6 H2O + Protoporphyrin  (cytosol)

83. RNA transcription (rna_rxn)
   0.5 CTP + 0.5 UTP + 2 ATP + 0.5 GTP + H2O → RNA transcription + 2 ADP + 2 Phosphate + PPi  (cytosol)

84. DNA replication (dna_rxn)
   dATP + 0.5 dCTP + TTP + 0.5 dGTP + 4 ATP + H2O → DNA replication + 4 ADP + 4 Phosphate + PPi  (cytosol)

85. 4-amino-2-methyl-5-phosphomethylpyrimidine synthetase (rxn10095_c)
   H2O + AIR → 2 Formate + 4 H+ + 4-Amino-5-phosphomethyl-2-methylpyrimidine  (cytosol)

86. alcohol dehydrogenase [NAD(P)+] (rxn36080_c), EC 1.1.1.71
   NADP + Fenchyl alcohol ⇌ NADPH + H+ + Geranial  (cytosol)

87. myristoyl-UDP-glucosyltransferase (monoglucosyl) (rxn10281_c)
   UDP-glucose + 1,2-Diacyl-sn-glycerol ditetradecanoyl ⇌ UDP + Monoglucosyl-1,2 dimyristoylglycerol  (cytosol)

88. myristoyl-UDP-glucosyltransferase (diglucosyl) (rxn10272_c)
   Monoglucosyl-1,2 dimyristoylglycerol + UDP-glucose ⇌ Diglucosyl-1,2 dimyristoylglycerol + UDP  (cytosol)

89. rxn41598_c, EC 1.18.6.2
   40 H2O + 40 ATP + N2 + 12 Reduced-ferredoxins ⇌ 40 ADP + 40 Phosphate + 2 NH3 + 26 H+ + 3 H2 + 12 Oxidized-ferredoxins  (cytosol)

90. RXN-11281 (rxn28181_c)
   neryl cation ⇌ alpha-terpinyl cation + H2  (cytosol)

91. 1,2-Dihydroxy-1,2-dihydrophenylacetyl-CoA Hydratase/Isomerase/Ketothiolase complex (rxn12772_c)
   1,2-Dihydroxy-1,2-dihydrophenylacetyl-CoA + 2 H2O + CoA ⇌ Acetyl-CoA + H+ + (3S)-3-Hydroxyadipyl-CoA + H2  (cytosol)

92. Acetyl-Coa Carboxylase (Biotin-Dependent) (rxn34705_c), EC 6.4.1.2
   Carboxybiotin-carboxyl-carrier protein + Acetyl-CoA ⇌ Malonyl-CoA + Holo-[carboxylase]  (cytosol)
   Genes: cdf:CD630_19370 or cdf:CD630_19360

93. b-ketoacyl synthetase (n-C18:1) (rxn10030_c)
   15 NADPH + Acetyl-CoA + 22 H+ + 8 Malonyl-CoA ⇌ octadecenoate + 7 H2O + 15 NADP + 9 CoA + 8 CO2  (cytosol)

94. Fatty acid oxidation (octadecenoate) (rxn10643_c)
   8 H2O + ATP + 8 NAD + 9 CoA + 7 FAD + octadecenoate ⇌ 8 NADH + PPi + AMP + 9 Acetyl-CoA + 9 H+ + 7 FADH2  (cytosol)

95. fatty acid synthase (n-C8:0), lumped reaction (rxn09420_c)
   6 NADPH + Acetyl-CoA + 8 H+ + 3 Malonyl-CoA → 2 H2O + 6 NADP + 4 CoA + 3 CO2 + octanoate  (cytosol)

96. fatty acid synthase (n-C10:0) (rxn09443_c)
   2 NADPH + 3 H+ + Malonyl-CoA + octanoate → H2O + 2 NADP + CoA + CO2 + Decanoate  (cytosol)

97. Cofactor Pool (cofactor_rxn)
   0.005 BIOT + 0.005 PAN + 0.005 Pyridoxol + 0.005 Folate + 0.005 Nicotinamide + 0.005 ABEE + 0.005 Riboflavin + 0.005 Thiamin + 0.005 Co2+ + 0.005 Mn2+ + 0.005 Mg + 0.005 Na+ + 0.005 Ca2+ + 0.005 Fe2+ + 0.005 K+ + 0.005 Cl- + 0.005 Acetyl-CoA + 0.0005 CoA + 0.0005 FAD + 0.005 NAD + 0.005 NADH + 0.005 NADP + 0.005 NADPH + 0.005 ATP + 0.005 ADP + 0.5 Phosphate + 0.005 PPi + 0.005 GTP + 0.005 GDP → Cofactor Pool  (cytosol)

98. B-Ketoacyl Synthetase (Octadecanoate) (rxn10029_c)
   16 NADPH + Acetyl-CoA + 23 H+ + 8 Malonyl-CoA → 7 H2O + 16 NADP + 9 CoA + 8 CO2 + ocdca  (cytosol)

99. b-ketoacyl synthetase (n-C14:0) (rxn05744_c)
   12 NADPH + Acetyl-CoA + 17 H+ + 6 Malonyl-CoA → 5 H2O + 12 NADP + 7 CoA + 6 CO2 + Myristic acid  (cytosol)

100. FA_Synth (rxn30666_c)
   H2O + 7 ATP + 14 NADPH + 8 Acetyl-CoA + 6 H+ → 14 NADP + 7 ADP + 7 Phosphate + 8 CoA + Palmitate  (cytosol)

101. biotin carboxylase (rxn34708_c), EC 6.3.4.14
   ATP + H2CO3 + Holo-[carboxylase] ⇌ ADP + Phosphate + H+ + Carboxybiotin-carboxyl-carrier protein  (cytosol)
   Genes: cdf:CD630_19380

102. RXN-11289 (rxn28184_c)
   Isopentenyldiphosphate + DMAPP + H2 ⇌ neryl diphosphate + PPi + 4 H+  (cytosol)

103. RXN-11280 (rxn28180_c)
   neryl diphosphate + 3 H+ ⇌ neryl cation + PPi  (cytosol)

104. Phenylacetyl-CoA oxygenase/reductase (rxn12776_c)
   O2 + Phenylacetyl-CoA + H2 ⇌ 1,2-Dihydroxy-1,2-dihydrophenylacetyl-CoA  (cytosol)

105. RXN-11287 (rxn28183_c)
   alpha-terpinyl cation ⇌ H+ + (-)-beta-Phellandrene  (cytosol)

106. cardiolipin hydrolase (periplasm, n-C18:0) (rxn08224_c)
   cardiolipin tetraoctadecanoyl + H2O ⇌ 1,2-dioctadecanoyl-sn-glycerol 3-phosphate + Phosphatidylglycerol dioctadecanoyl  (cytosol)

107. cardiolipin synthase (periplasmic, n-C18:0) (rxn08231_c)
   2 Phosphatidylglycerol dioctadecanoyl ⇌ Glycerol + cardiolipin tetraoctadecanoyl  (cytosol)

Genes: mfs:MFS40622_0928, cdf:CD630_34280, cdf:CD630_34270, dei:C4375_17490, pht:BLM14_10260, nap:C3L23_00405, mpy:Mpsy_3013, mfz:AOB57_012800, pdc:CDIF630_00650, mpli:E1742_00420, cpaf:C6V80_04745, mmaz:MmTuc01_3093, sul:SYO3AOP1_1477, ddf:DEFDS_0740, ahs:AHALO_2094, ptn:PTRA_a3180, kst:KSMBR1_1896, mbu:Mbur_2108, mev:Metev_1159, cthd:CDO33_10005, taf:THA_710, pcar:PC2016_2763, tjr:TherJR_1765, emt:CPZ25_011810, clj:CLJU_c28290, orm:HTY61_05640, mbu:Mbur_1899, pseg:D3H65_14115, gtl:EP073_00665, gpa:GPA_18190, aar:Acear_0873, aell:AELL_1564, jal:BZG29_19220, ome:OLMES_3581, marn:LN42_03890, mzi:HWN40_06070, mls:MSLAZ_1145, afl:Aflv_1936, ful:C4N20_05215, mgm:Mmc1_2943, acp:A2cp1_2397, wen:wHa_01880, csq:CSCA_1944, nap:C3L23_05350, brn:D1F64_13535, mpz:Marpi_0688, arb:A9P82_06070, hebr:AEBR_0662, vas:GT360_09370, esc:Entcl_0775, enr:H650_10540, pzu:PHZ_c0552, ksc:CD178_02739, cko:CKO_00437, kna:B0W47_00965, psf:PSE_3210, cdf:CD630_28020, cdf:CD630_01180, cdf:CD630_21991, cdf:CD630_01160, pdc:CDIF630_02669, cdf:CD630_01170, cdf:CD630_01150, pfu:PF1771, cdf:CD630_21980, pdc:CDIF630_02431, pdc:CDIF630_02672, pdc:CDIF630_02670, pdc:CDIF630_02671, cdf:CD630_21970, pdc:CDIF630_03362, cdc:CD196_2927, cdf:CD630_30950, cdf:CD630_03890, cdf:CD630_08180, cdf:CD630_31240, cdf:CD630_28820, cdf:CD630_31150, cdf:CD630_30960, phy:AJ81_06075, toc:Toce_0214, eat:EAT1b_2208, aqt:FN924_06715, pdc:CDIF630_03024, ctyk:CTK_C04620, pih:UB51_12305, roc:HF520_02550, csq:CSCA_5254, bacy:QF06_16205, hmo:HM1_2867, pdc:CDIF630_03047, aur:HMPREF9243_1865, cdc:CD196_1488, pdc:CDIF630_02416, cdrk:B9W14_18950, phx:KGNDJEFE_00736, cdc:CD196_0734, cbol:CGC65_22710, cdf:CD630_35630, carg:RSJ17_10895, micg:GJV80_20440, cdf:CD630_27840, ctyk:CTK_C04630, cdf:CD630_18980, bacq:DOE78_23035, cdc:CD196_2625, cpo:COPRO5265_1143, cdf:CD630_01060, cdf:CD630_09720, cbt:CLH_2946, ddr:Deide_2p01850, meku:HUW50_01510, cno:NT01CX_2157, cbk:CLL_A3205, lhf:JCM16775_0837, lgo:JCM16774_1759, rpj:N234_36945, dwd:DSCW_49790, bbp:BBPR_1114, cdc:CD196_1330, cdf:CD630_08100, dto:TOL2_C35980, dat:HRM2_16600, mhi:Mhar_2273, pfla:Pflav_073950, cdf:CD630_16650, cdf:CD630_18250, cdf:CD630_15940, cdf:CD630_22320, tsh:Tsac_1655, cdf:CD630_22330, cdf:CD630_22310, cdf:CD630_22060, cdf:CD630_18060, rtr:RTCIAT899_CH00165, mro:MROS_1678, rsa:RSal33209_0845, oho:Oweho_1258, txy:Thexy_1257, kst:KSMBR1_2007, dal:Dalk_2742, pdf:CD630DERM_13110, now:GBF35_11770, noa:BKM31_32915, lagg:B0E33_10030, vei:Veis_0353, fbt:D770_25305, pbor:BSF38_00473, ols:Olsu_1422, cdc:CD196_1084, aba:Acid345_4728, cdf:CD630_07230, cdc:CD196_0040, azz:DEW08_13305, age:AA314_06455, cace:CACET_c13400, siw:GH266_22410, dvn:HQ394_03370, cdf:CD630_15660, cdf:CD630_19370, cdf:CD630_19360, mmob:F6R98_20975, vbs:EGM51_15505, rhb:NY08_5174, hhy:Halhy_4875, cdf:CD630_07280, cdf:CD630_27710, cdf:CD630_24660, carg:RSJ17_11065, taci:TDSAC_1224, cdc:CD196_2555, pdc:CDIF630_02610, pdc:CDIF630_01578, prg:RB151_009590, cdf:CD630_15340, cdf:CD630_15820, cdf:CD630_19380, cdf:CD630_01300, rhj:HZY79_12550, cdf:CD630_08330, rxy:Rxyl_1354, pdc:CDIF630_01434